One subsystem of 824.5 (emmamglass/PATHGENN), a genome-scale metabolic model of Campylobacter gracilis: 59 reactions and 56 genes.
The model file names no subsystems; reactions are grouped by the subsystem or pathway that their identifiers have in BiGG, VMH, KEGG or MetaCyc, so a group may be only a fragment of its pathway.
Identifiers like flm:MY04_0599 are KEGG genes, often of other species, which seem to stand in for this genome's matching genes.

1. Adp-Ribose Pyrophosphatase, EC 3.6.1.-, 3.6.1.13, 3.6.1.21
   ADPribose + H2O => AMP + 2 H+ + ribose-5-phosphate  (cytosol)
   Genes: flm:MY04_0599

2. Adenylate Cyclase, Nucleus, EC 4.6.1.1
   ATP => cAMP + PPi + H+  (cytosol)
   Genes: cew:EKH84_18080 or ter:Tery_3412 or rhl:LPU83_pLPU83d0820 or sulr:B649_05835 or len:LEP3755_10520 or obg:Verru16b_02434 or dfe:Dfer_0962

3. Guanylate Cyclase, Nucleus, EC 4.6.1.1, 4.6.1.2
   GTP => cGMP + PPi + H+  (cytosol)
   Genes: cew:EKH84_18080 or ter:Tery_3412 or rhl:LPU83_pLPU83d0820 or sulr:B649_05835 or len:LEP3755_10520 or obg:Verru16b_02434 or dfe:Dfer_0962

4. Sulfate Adenylyltransferase, EC 2.7.7.4
   APS + PPi => Sulfate + ATP  (cytosol)
   Genes: kre:GWK63_08770 or lse:F1C12_08755 or ccoi:YSU_00810 or pmob:HG718_01310 or cgra:CGRAC_1795 or ckl:CKL_1795 or rpe:RPE_1761 or bra:BRADO1063

5. Adenylylsulfate Kinase, EC 2.7.1.25
   ATP + APS <=> ADP + 3-phosphoadenylylsulfate + H+  (cytosol)
   Genes: kre:GWK63_08770 or pmob:HG718_01310 or rpe:RPE_1761 or bra:BRADO1063

6. Adenine aminohydrolase, EC 3.5.4.2
   Adenine + H2O + H+ <=> HYXN + NH3  (cytosol)
   Genes: acin:CBP34_04590

7. 5'-Nucleotidase, EC 3.1.3.5
   H2O + AMP => Adenosine + Phosphate  (cytosol)
   Genes: maur:BOH66_09390 or tnr:Thena_1171 or bih:BIP78_1623 or cgra:CGRAC_0418 or pib:BBD41_29180

8. 2'-Deoxyadenosine 5'-monophosphate phosphohydrolase, EC 3.1.3.5
   dAMP + H2O => Deoxyadenosine + Phosphate  (cytosol)
   Genes: maur:BOH66_09390 or tnr:Thena_1171 or bih:BIP78_1623 or cgra:CGRAC_0418 or fsa:C5Q98_00870 or pib:BBD41_29180

9. Xmp:Pyrophosphate Phosphoribosyltransferase, EC 2.4.2.22, 2.4.2.8
   XAN + PRPP => PPi + H+ + XMP  (cytosol)
   Genes: cgra:CGRAC_1023

10. IMP dehydrogenase, EC 1.1.1.205
   IMP + H2O + NAD <=> XMP + NADH + H+  (cytosol)
   Genes: cgra:CGRAC_0669

11. Xanthosine 5'-Phosphate Phosphohydrolase, EC 3.1.3.5
   H2O + XMP => Xanthosine + Phosphate  (cytosol)
   Genes: maur:BOH66_09390 or tnr:Thena_1171 or bih:BIP78_1623 or cgra:CGRAC_0418 or pib:BBD41_29180

12. Gmp Synthetase, EC 6.3.4.1, 6.3.5.2
   ATP + NH3 + XMP => PPi + AMP + 3 H+ + GMP  (cytosol)
   Genes: cgra:CGRAC_0455

13. 5'-AMP nucleotidase, EC 3.1.3.5
   GMP + H2O <=> Guanosine + Phosphate  (cytosol)
   Genes: maur:BOH66_09390 or tnr:Thena_1171 or bih:BIP78_1623 or cgra:CGRAC_0418 or pib:BBD41_29180

14. Guanylate Kinase, EC 2.7.4.8
   ATP + H+ + GMP <=> ADP + GDP  (cytosol)
   Genes: cgra:CGRAC_0843

15. GMP synthase, EC 6.3.5.2
   H2O + ATP + L-Glutamine + XMP => PPi + AMP + L-Glutamate + 3 H+ + GMP  (cytosol)
   Genes: cgra:CGRAC_0455

16. Diphosphate 5-Phospho-Alpha-D-Ribosyltransferase, EC 2.4.2.22, 2.4.2.7, 2.4.2.8
   Guanine + PRPP => PPi + H+ + GMP  (cytosol)
   Genes: cgra:CGRAC_1023 or cgra:CGRAC_1106

17. 3.6.4.9-RXN, EC 3.6.1.15, 3.6.1.3, 3.6.1.5
   H2O + ATP => ADP + Phosphate + H+  (cytosol)
   Genes: cgra:CGRAC_0813 or cfon:HZU75_14660 or dde:Dde_0495

18. XTP pyrophosphohydrolase, EC 3.6.1.-, 3.6.1.19, 3.6.1.66
   XTP + H2O => PPi + 2 H+ + XMP  (cytosol)
   Genes: cgra:CGRAC_2054

19. GTP diphosphohydrolase (diphosphate-forming), EC 3.6.1.19, 3.6.1.8
   H2O + GTP => PPi + 2 H+ + GMP  (cytosol)
   Genes: cgra:CGRAC_2054

20. 5-carboxyamino-1-(5-phospho-D-ribosyl)imidazole carboxymutase, EC 5.4.99.18
   5'-Phosphoribosyl-4-carboxy-5-aminoimidazole => 5-phosphoribosyl-5-carboxyaminoimidazole + H+  (cytosol)
   Genes: cgra:CGRAC_1725

21. Phosphoribosylaminoimidazole-Succinocarboxamide Synthetase, EC 6.3.2.6
   ATP + L-Aspartate + 5'-Phosphoribosyl-4-carboxy-5-aminoimidazole => SAICAR + ADP + Phosphate + 2 H+  (cytosol)
   Genes: pra:PALO_01055 or cgra:CGRAC_1301

22. 6-N-(1,2-Dicarboxyethyl)Amp Amp-Lyase, EC 4.3.2.2
   SAICAR <=> Fumarate + AICAR  (cytosol)
   Genes: cgra:CGRAC_0050

23. 6-N-(1,2-dicarboxyethyl)AMP AMP-lyase, EC 4.3.2.2
   Adenylosuccinate <=> AMP + Fumarate  (cytosol)
   Genes: cgra:CGRAC_0050

24. 10-Formyltetrahydrofolate:5'-phosphoribosyl-5-amino-4-, EC 2.1.2.3
   10-Formyltetrahydrofolate + AICAR <=> FAICAR + Tetrahydrofolate  (cytosol)
   Genes: cgra:CGRAC_1401

25. Phosphoribosylglycinamide Formyltransferase, EC 2.1.2.2
   10-Formyltetrahydrofolate + GAR <=> H+ + Tetrahydrofolate + N-Formyl-GAR  (cytosol)
   Genes: cgra:CGRAC_0076

26. Phosphoribosylformylglycinamidine Synthase, EC 6.3.5.3
   N-Formyl-GAR + H2O + ATP + L-Glutamine => 5'-Phosphoribosylformylglycinamidine + ADP + Phosphate + L-Glutamate + H+  (cytosol)
   Genes: eac:EAL2_c17350 or taci:TDSAC_1210 or hco:LOKO_01542

27. Phosphoribosylformylglycinamidine Cyclo-Ligase, EC 6.3.3.1
   ATP + 5'-Phosphoribosylformylglycinamidine <=> AIR + ADP + Phosphate + H+  (cytosol)
   Genes: cgra:CGRAC_0160

28. 1-(5-Phospho-D-ribosyl)-5-amino-4-imidazolecarboxylate carboxy-lyase, EC 4.1.1.21
   5'-Phosphoribosyl-4-carboxy-5-aminoimidazole + H+ <=> CO2 + AIR  (cytosol)

29. IMP 1,2-hydrolase (decyclizing), EC 2.1.2.3, 3.5.4.10
   FAICAR => H2O + IMP  (cytosol)
   Genes: cgra:CGRAC_1401

30. 5'-AMP nucleotidase, EC 3.1.3.5, 3.1.3.99
   H2O + IMP <=> Inosine + Phosphate  (cytosol)
   Genes: maur:BOH66_09390 or tnr:Thena_1171 or bih:BIP78_1623 or cgra:CGRAC_0418 or pib:BBD41_29180

31. ADENYLOSUCCINATE-SYNTHASE-RXN, EC 6.3.4.4
   GTP + L-Aspartate + IMP => Phosphate + GDP + 2 H+ + Adenylosuccinate  (cytosol)
   Genes: cgra:CGRAC_0356

32. APS:ATP adenylyltransferase, EC 2.7.7.53
   ATP + APS => AppppA + Sulfate + H+  (cytosol)
   Genes: cgra:CGRAC_0792 or marm:YQ22_15820

33. Bis(5'-Nucleosyl)-Tetraphosphatase (Symmetrical), EC 3.6.1.41
   H2O + AppppA <=> 2 ADP  (cytosol)
   Genes: bli:BL05112

34. ADP:ATP adenylyltransferase, EC 2.7.7.53
   ATP + ADP => Phosphate + H+ + AppppA  (cytosol)
   Genes: cgra:CGRAC_0792 or marm:YQ22_15820

35. 2'-Deoxyguanosine 5'-diphosphate:oxidized-thioredoxin, EC 1.17.4.1
   GDP + trdrd <=> H2O + dGDP + trdox  (cytosol)
   Genes: cgra:CGRAC_0507 or cgra:CGRAC_2109 or erb:A4V01_17815

36. Dgmp Phosphotransferase, EC 2.7.4.12, 2.7.4.8
   ATP + H+ + dGMP <=> dGDP + ADP  (cytosol)
   Genes: cgra:CGRAC_0843

37. Dgdp Phosphotransferase, EC 2.7.4.6
   ATP + dGDP <=> ADP + dGTP  (cytosol)
   Genes: cgra:CGRAC_1842

38. 2'-Deoxyguanosine 5'-triphosphate diphosphohydrolase, EC 3.6.1.-, 3.6.1.19
   dGTP + H2O => PPi + 2 H+ + dGMP  (cytosol)
   Genes: cgra:CGRAC_2054

39. 2'-Deoxyguanosine 5'-monophosphate phosphohydrolase, EC 3.1.3.5
   dGMP + H2O => Deoxyguanosine + Phosphate  (cytosol)
   Genes: maur:BOH66_09390 or tnr:Thena_1171 or bih:BIP78_1623 or cgra:CGRAC_0418 or fsa:C5Q98_00870 or pib:BBD41_29180

40. dATP:pyruvate O2-phosphotransferase, EC 2.7.1.40
   Phosphoenolpyruvate + H+ + dGDP <=> Pyruvate + dGTP  (cytosol)
   Genes: cgra:CGRAC_0945

41. GTP:pyruvate 2-O-phosphotransferase, EC 2.7.1.40
   GDP + Phosphoenolpyruvate + H+ <=> Pyruvate + GTP  (cytosol)
   Genes: cgra:CGRAC_0945

42. dATP:pyruvate 2-O-phosphotransferase, EC 2.7.1.40
   Phosphoenolpyruvate + H+ + dADP <=> Pyruvate + dATP  (cytosol)
   Genes: cgra:CGRAC_0945

43. Dadp Phosphotransferase, EC 2.7.4.6
   ATP + dADP <=> dATP + ADP  (cytosol)
   Genes: cgra:CGRAC_1842

44. 2'-Deoxyadenosine 5'-diphosphate:oxidized-thioredoxin, EC 1.17.4.1
   ADP + trdrd <=> dADP + H2O + trdox  (cytosol)
   Genes: cgra:CGRAC_0507 or cgra:CGRAC_2109 or erb:A4V01_17815

45. Atp:Damp Phosphotransferase, EC 2.7.4.11, 2.7.4.3
   ATP + H+ + dAMP <=> ADP + dADP  (cytosol)
   Genes: cgra:CGRAC_0993

46. Adenylokinase, EC 2.7.4.3
   ATP + AMP + H+ <=> 2 ADP  (cytosol)
   Genes: cgra:CGRAC_0993

47. Glutamine Ribosylpyrophosphate 5-Phosphate Amidotransferase, EC 2.4.2.14
   H2O + L-Glutamine + PRPP => PPi + L-Glutamate + H+ + 5-Phosphoribosylamine  (cytosol)
   Genes: cgra:CGRAC_0278

48. Phosphoribosylglycinamide Synthetase, EC 6.3.4.13
   5-Phosphoribosylamine + ATP + Glycine => GAR + ADP + Phosphate + H+  (cytosol)
   Genes: cgra:CGRAC_0097

49. ADENPRIBOSYLTRAN-RXN, EC 2.4.2.7, 2.4.2.8
   PRPP + Adenine => PPi + AMP + H+  (cytosol)
   Genes: cgra:CGRAC_1106

50. 1-(5'-Phosphoribosyl)-5-Amino-4-Imidazolecarboxamide:Pyrophosphate Phosphoribosyltransferase, EC 2.4.2.7
   5-Amino-4-imidazolecarboxyamide + PRPP => AICAR + PPi + H+  (cytosol)
   Genes: cgra:CGRAC_1106

51. ATP:IDP phosphotransferase, EC 2.7.4.6
   IDP + ATP <=> ADP + ITP  (cytosol)
   Genes: cgra:CGRAC_1842

52. Inosine 5'-triphosphate pyrophosphohydrolase, EC 3.6.1.-, 3.6.1.19, 3.6.1.8
   ITP + H2O => PPi + 2 H+ + IMP  (cytosol)
   Genes: cgra:CGRAC_2054

53. ATP:ADP phosphatransferase
   =>
   Genes: cgra:CGRAC_1842 Closed in the default model.

54. Gdp Phosphotransferase, EC 2.7.4.6
   ATP + GDP <=> ADP + GTP  (cytosol)
   Genes: cgra:CGRAC_1842

55. Atp:Didp Phosphotransferase, EC 2.7.4.6
   dIDP + ATP <=> dITP + ADP  (cytosol)
   Genes: cgra:CGRAC_1842

56. 2'-Deoxyinosine-5'-triphosphate pyrophosphohydrolase, EC 3.6.1.-, 3.6.1.19
   dITP + H2O => dIMP + PPi + 2 H+  (cytosol)
   Genes: cgra:CGRAC_2054

57. Gtp Diphosphokinase, EC 2.7.6.5
   ATP + GTP <=> AMP + 2 H+ + Guanosine 5'-triphosphate,3'-diphosphate  (cytosol)
   Genes: cgra:CGRAC_0710

58. Guanosine-5'-Triphosphate,3'-Diphosphate Pyrophosphatase, EC 3.6.1.11, 3.6.1.40
   Guanosine 5'-triphosphate,3'-diphosphate + H2O => Guanosine 3',5'-bis(diphosphate) + Phosphate + H+  (cytosol)
   Genes: cgra:CGRAC_1830

59. Guanosine-3',5'-bis(diphosphate) 3'-pyrophosphohydrolase, EC 3.1.7.2
   H2O + Guanosine 3',5'-bis(diphosphate) => PPi + GDP  (cytosol)
   Genes: cgra:CGRAC_0710

Genes: flm:MY04_0599, cew:EKH84_18080, ter:Tery_3412, rhl:LPU83_pLPU83d0820, sulr:B649_05835, len:LEP3755_10520, obg:Verru16b_02434, dfe:Dfer_0962, kre:GWK63_08770, lse:F1C12_08755, ccoi:YSU_00810, pmob:HG718_01310, cgra:CGRAC_1795, ckl:CKL_1795, rpe:RPE_1761, bra:BRADO1063, acin:CBP34_04590, cgra:CGRAC_0669, maur:BOH66_09390, tnr:Thena_1171, bih:BIP78_1623, cgra:CGRAC_0418, pib:BBD41_29180, fsa:C5Q98_00870, cgra:CGRAC_1023, cgra:CGRAC_1106, cgra:CGRAC_0813, cfon:HZU75_14660, dde:Dde_0495, cgra:CGRAC_2054, cgra:CGRAC_1725, pra:PALO_01055, cgra:CGRAC_1301, eac:EAL2_c17350, taci:TDSAC_1210, hco:LOKO_01542, cgra:CGRAC_0792, marm:YQ22_15820, cgra:CGRAC_0843, cgra:CGRAC_0507, cgra:CGRAC_2109, erb:A4V01_17815, cgra:CGRAC_0993, cgra:CGRAC_0097, cgra:CGRAC_0160, cgra:CGRAC_1830, cgra:CGRAC_0278, bli:BL05112, cgra:CGRAC_0455, cgra:CGRAC_1842, cgra:CGRAC_0076, cgra:CGRAC_0710, cgra:CGRAC_0050, cgra:CGRAC_0356, cgra:CGRAC_1401, cgra:CGRAC_0945

Subsystem: Purine metabolism